Glycerophospholipid metabolism in Helicobacter pylori Aklavik86
Subsystem of 1055532.3 (emmamglass/PATHGENN), a genome-scale metabolic model of Helicobacter pylori Aklavik86. It holds 15 reactions and 11 genes.
The model file names no subsystems; reactions are grouped by the subsystem or pathway that their identifiers have in BiGG, VMH, KEGG or MetaCyc, so a group may be only a fragment of its pathway.
Identifiers like lbj:LBJ_1632 are KEGG genes, often of other species, which seem to stand in for this genome's matching genes.

- ps_BS + H+ <=> CO2 + Phosphatidylethanolamine in the cytosol. Phsophatidyl-L-serine carboxy-lyase (EC 4.1.1.65), encoded by lbj:LBJ_1632 or hpyk:HPAKL86_06820.
- H2O + Phosphatidylethanolamine <=> L-2-Lysophosphatidylethanolamine + Carboxylic acid + H+ in the cytosol. Phosphatidylethanolamine 2-acylhydrolase (EC 3.1.1.4), encoded by hex:HPF57_0530 or hac:Hac_0820.
- H2O + ps_BS <=> 2-Acyl-sn-glycero-3-phosphoserine + Carboxylic acid + H+ in the cytosol. Phosphatidylserine 1-acylhydrolase (EC 3.1.1.32), encoded by hex:HPF57_0530 or hac:Hac_0820.
- H2O + Phosphatidylethanolamine <=> L-1-Lysophosphatidylethanolamine + Carboxylic acid + H+ in the cytosol. Phosphatidylethanolamine 1-acylhydrolase (EC 3.1.1.32), encoded by hex:HPF57_0530 or hac:Hac_0820.
- H2O + Phosphatidylethanolamine <=> H+ + Aminoethanol + 1,2-diacyl-sn-glycerol 3-phosphate in the cytosol. Phosphatidylethanolamine phosphatidohydrolase (EC 3.1.4.4), encoded by hmr:Hipma_0927.
- 1,2-diacyl-sn-glycerol 3-phosphate + CTP <=> CDP-diacylglycerol + PPi in the cytosol. CTP:phosphatidate cytidyltransferase (EC 2.7.7.41), encoded by hpyk:HPAKL86_01665.
- Glycerol-3-phosphate + CDP-diacylglycerol <=> Phosphatidylglycerophosphate + CMP + H+ in the cytosol. CDPdiacylglycerol:sn-glycerol-3-phosphate 3-phosphatidyltransferase (EC 2.7.8.5), encoded by hpyk:HPAKL86_03225.
- H2O + Phosphatidylglycerophosphate <=> Phosphate + Phosphatidylglycerol in the cytosol. Phosphatidylglycerophosphate phosphohydrolase (EC 3.1.3.27), encoded by hpyk:HPAKL86_04895.
- 2 Phosphatidylglycerol <=> Glycerol + Cardiolipin in the cytosol. cardiolipin synthase (EC 2.7.8.-), encoded by ccx:COCOR_01252.
- H2O + CDP-diacylglycerol <=> CMP + 2 H+ + 1,2-diacyl-sn-glycerol 3-phosphate in the cytosol. CDPdiacylglycerol phosphatidylhydrolase (EC 3.6.1.26), encoded by hpyk:HPAKL86_02700.
- H2O + Lecithin <=> Choline + H+ + 1,2-diacyl-sn-glycerol 3-phosphate in the cytosol. Phosphatidylcholine phosphatidohydrolase (EC 3.1.4.4), encoded by hmr:Hipma_0927.
- Lecithin + H2O <=> 2-Lysolecithin + Fatty acid + H+ in the cytosol. Phosphatidylcholine 2-acylhydrolase (EC 3.1.1.4), encoded by hex:HPF57_0530 or hac:Hac_0820.
- H2O + Lecithin <=> 3-Lysolecithin + H+ + Fatty acid in the cytosol. Phosphatidylcholine 1-acylhydrolase (EC 3.1.1.32), encoded by hex:HPF57_0530 or hac:Hac_0820.
- NAD + Glycerol-3-phosphate <=> NADH + H+ + Glycerone-phosphate in the cytosol. 1.1.1.8-RXN (EC 1.1.1.94), encoded by hpyk:HPAKL86_04730.
- NADP + Glycerol-3-phosphate <=> NADPH + H+ + Glycerone-phosphate in the cytosol. Glycerol-3-Phosphate Dehydrogenase (Nad(P)+)-(Nadp) (EC 1.1.1.94), encoded by hpyk:HPAKL86_04730.

Genes: lbj:LBJ_1632, hpyk:HPAKL86_06820, hpyk:HPAKL86_01665, hex:HPF57_0530, hac:Hac_0820, hpyk:HPAKL86_03225, hmr:Hipma_0927, hpyk:HPAKL86_02700, hpyk:HPAKL86_04730, ccx:COCOR_01252, hpyk:HPAKL86_04895